# Aminobenzoate degradation - Campylobacter coli CVM N29710
KEGG pathway ccc00627
Organism: Campylobacter coli CVM N29710 (Prokaryotes > Bacteria > Campylobacterota > Campylobacter)
Genes are placed on KEGG's reference pathway by orthology. The organism may not use every step.
Class: Metabolism > Xenobiotics biodegradation and metabolism

[Reactions]
  Phenol => 4-Hydroxybenzoate. 4-Hydroxybenzoate <=> Phenol + CO2 (R01238, EC 4.1.1.61). Catalysed by flavin prenyltransferase: G157_05080.
  Benzonitrile => Benzoate. Benzonitrile + 2 H2O <=> Benzoate + Ammonia (R05591, EC 3.5.5.1). Catalysed by nitrilase: G157_03665.
